One subsystem of AGORA2 Mycobacterium avium subsp paratuberculosis JQ5, a genome-scale metabolic model of Mycobacterium avium subsp paratuberculosis JQ5, version 2.01: 10 reactions and 12 genes.
Reactions are grouped by the subsystem they have in other AGORA2 strains.

- 5-amino-1-(5-phospho-D-ribosyl)imidazole + H2O -> 4-Amino-5-hydroxymethyl-2-methylpyrimidine + glycolaldehyde + 0.5 O2 + phosphate in the cytoplasm. 4-amino-5-hydroxymethyl-2-methylpyrimidine synthetase, encoded by GYW_RS0108770.
- 4-Amino-5-hydroxymethyl-2-methylpyrimidine + ATP -> 4-Amino-2-methyl-5-phosphomethylpyrimidine + ADP + H+ in the cytoplasm. hydroxymethylpyrimidine kinase (ATP) (EC 2.7.1.49), encoded by GYW_RS0108775.
- 4-Amino-2-methyl-5-phosphomethylpyrimidine + ATP -> 2-Methyl-4-amino-5-hydroxymethylpyrimidine diphosphate + ADP in the cytoplasm. phosphomethylpyrimidine kinase (EC 2.7.4.7), encoded by GYW_RS0108775.
- 2-Methyl-4-amino-5-hydroxymethylpyrimidine diphosphate + 4-Methyl-5-(2-phosphoethyl)-thiazole + H+ -> Diphosphate + Thiamin monophosphate in the cytoplasm. thiamine-phosphate diphosphorylase (EC 2.5.1.3), no gene assigned.
- ATP + Thiamin monophosphate -> ADP + Thiamine diphosphate in the cytoplasm. thiamine-phosphate kinase (EC 2.7.4.16), no gene assigned.
- 5-amino-1-(5-phospho-D-ribosyl)imidazole + H2O + NAD+ -> 4-Amino-2-methyl-5-phosphomethylpyrimidine + 2 Formate + 3 H+ + NADH in the cytoplasm. 4-amino-2-methyl-5-phosphomethylpyrimidine synthetase, no gene assigned.
- Glycine + O2 -> Hydrogen peroxide + Iminoglycine in the cytoplasm. Glycine oxidase (EC 1.4.3.19), encoded by GYW_RS0108850 or WP_050542771.1.
- Glycine + H2O + O2 -> glyoxylate + Hydrogen peroxide + Ammonium in the cytoplasm. Glycine oxidase (EC 1.4.3.19, 1.4.3.3), encoded by WP_050542771.1 or GYW_RS0108850.
- ATP + L-cysteine + 1-deoxy-D-xylulose 5-phosphate + L-tyrosine -> 4-Hydroxy-benzyl alcohol + 4-Methyl-5-(2-phosphoethyl)-thiazole + L-alanine + AMP + CO2 + H2O + H+ + Diphosphate in the cytoplasm. thiazole phosphate synthesis, encoded by unknown genes and GYW_RS0113020 and unknown gene and (WP_003876082.1 or WP_003878755.1 or GYW_RS0114760 or GYW_RS24380 or WP_050542764.1 or GYW_RS0102650) and unknown gene.
- ATP + Thiamin -> AMP + H+ + Thiamine diphosphate in the cytoplasm. Thiamin Pyrophosphokinase (Ec 2.7.6.2), encoded by WP_003876318.1.

Genes: GYW_RS0108770, GYW_RS0108850, WP_050542771.1, GYW_RS0108775, GYW_RS0113020, WP_003876082.1, WP_003878755.1, GYW_RS0114760, GYW_RS24380, WP_050542764.1, GYW_RS0102650, WP_003876318.1

Subsystem: Thiamine metabolism